Transport in an organism or community that the file does not name
Subsystem of Bordetella_SEED_model (SystemsBioinformatics/pub-data), a genome-scale metabolic model of an organism or community that the file does not name. It holds 61 reactions and 110 genes.
The model file names no subsystems; reactions are grouped by the subsystem or pathway that their identifiers have in BiGG, VMH, KEGG or MetaCyc, so a group may be only a fragment of its pathway.

1. Transport of dicarboxylates extracellular, EC 2.A.56.-.-
   H+ [extracellular_0] + Fumarate [extracellular_0] <=> H+ [cytosol_0] + Fumarate [cytosol_0]
   Genes: BP1920 or BP2671 or BP0234 or BP1705 or BP0069 or BP1864
   Note: PROTEIN_ASSOCIATION:(BP1920 or BP2671 or BP0234 or BP1705 or BP0069 or BP1864)

2. TRANS RXN4LZ 7041ce
   Urea [extracellular_0] <=> Urea [cytosol_0]
   Genes: BP1515
   Note: PROTEIN_ASSOCIATION:BP1515

3. hydrogenase ubiquinone 8 2 protons periplasm, EC 1.18.99.1
   2 H+ [cytosol_0] + H2 [cytosol_0] + Ubiquinone-8 [cytosol_0] => 2 H+ [extracellular_0] + Ubiquinol-8 [cytosol_0]
   Genes: unknown genes and (BP3225 or BP0259) and unknown genes
   Note: PROTEIN_ASSOCIATION:(Unknown and Unknown and Unknown and Unknown and Unknown and Unknown and Unknown and (BP3225 or BP0259) and Unknown and Unknown)

4. Transport of succinate extracellular, EC 2.A.56.-.-
   H+ [extracellular_0] + Succinate [extracellular_0] <=> H+ [cytosol_0] + Succinate [cytosol_0]
   Genes: BP2671 or BP0234 or BP1705 or BP1920 or BP1864 or BP0069
   Note: PROTEIN_ASSOCIATION:(BP2671 or BP0234 or BP1705 or BP1920 or BP1864 or BP0069)

5. L methionine R oxide transport via ABC system
   ATP [cytosol_0] + H2O [cytosol_0] + L-methionine R-oxide [extracellular_0] => H+ [cytosol_0] + ADP [cytosol_0] + Phosphate [cytosol_0] + L-methionine R-oxide [cytosol_0]
   Genes: BP2817 and BP0761 and (BP3434 or BP1292 or BP2818 or BP0385)
   Note: PROTEIN_ASSOCIATION:(BP2817 and BP0761 and (BP3434 or BP1292 or BP2818 or BP0385))

6. Lead Pb plus 2 ABC transporter
   ATP [cytosol_0] + H2O [cytosol_0] + Pb [cytosol_0] => H+ [cytosol_0] + ADP [cytosol_0] + Phosphate [cytosol_0] + Pb [extracellular_0]
   Genes: BP2722 or BP2860
   Note: PROTEIN_ASSOCIATION:(BP2722 or BP2860)

7. phosphate ABC transporter permease protein
   PPi [cytosol_0] + H+ [cytosol_0] => H+ [extracellular_0] + PPi [extracellular_0]
   Genes: BP1014
   Note: PROTEIN_ASSOCIATION:BP1014

8. salicin transport via PEP Pyr PTS
   Phosphoenolpyruvate [cytosol_0] + Salicin [extracellular_0] <=> Pyruvate [cytosol_0] + Salicin-6P [cytosol_0]
   Genes: unknown genes and BP1502 and unknown gene
   Note: PROTEIN_ASSOCIATION:(Unknown and Unknown and Unknown and BP1502 and Unknown)

9. D glucosamine transport via PEP Pyr PTS
   Phosphoenolpyruvate [cytosol_0] + GLUM [extracellular_0] <=> Pyruvate [cytosol_0] + D-Glucosamine phosphate [cytosol_0]
   Genes: BP1502 and unknown gene
   Note: PROTEIN_ASSOCIATION:(BP1502 and Unknown)

10. D fructose transport via PEP Pyr PTS
   Phosphoenolpyruvate [cytosol_0] + D-Fructose [extracellular_0] <=> Pyruvate [cytosol_0] + D-fructose-1-phosphate [cytosol_0]
   Genes: unknown genes and BP1502 and unknown gene
   Note: PROTEIN_ASSOCIATION:(Unknown and Unknown and Unknown and BP1502 and Unknown)

11. mannitol transport via PEP Pyr PTS
   Phosphoenolpyruvate [cytosol_0] + D-Mannitol [extracellular_0] <=> Pyruvate [cytosol_0] + D-mannitol-1-phosphate [cytosol_0]
   Genes: unknown genes and BP1502 and unknown gene
   Note: PROTEIN_ASSOCIATION:(Unknown and Unknown and Unknown and BP1502 and Unknown)

12. maltose transport via PEP Pyr PTS
   Phosphoenolpyruvate [cytosol_0] + Maltose [extracellular_0] <=> Pyruvate [cytosol_0] + maltose-6-phosphate [cytosol_0]
   Genes: BP1502 and unknown genes
   Note: PROTEIN_ASSOCIATION:(BP1502 and Unknown and Unknown and Unknown)

13. sucrose transport via PEP Pyr PTS
   Phosphoenolpyruvate [cytosol_0] + Sucrose [extracellular_0] <=> Pyruvate [cytosol_0] + 6-Phosphosucrose [cytosol_0]
   Genes: unknown genes and BP1502 and unknown gene
   Note: PROTEIN_ASSOCIATION:(Unknown and Unknown and BP1502 and Unknown)

14. Galactitol transport via PEP Pyr PTS
   Phosphoenolpyruvate [cytosol_0] + Dulcose [extracellular_0] <=> Pyruvate [cytosol_0] + Galactitol 1-phosphate [cytosol_0]
   Genes: unknown gene and BP1502 and unknown genes
   Note: PROTEIN_ASSOCIATION:(Unknown and BP1502 and Unknown and Unknown and Unknown)

15. N Acetyl D glucosamine transport via PEP Pyr PTS
   Phosphoenolpyruvate [cytosol_0] + N-Acetyl-D-glucosamine [extracellular_0] <=> Pyruvate [cytosol_0] + N-Acetyl-D-glucosamine 6-phosphate [cytosol_0]
   Genes: unknown genes and BP1502
   Note: PROTEIN_ASSOCIATION:(Unknown and Unknown and Unknown and BP1502)

16. arbutin transport via PEP Pyr PTS
   Phosphoenolpyruvate [cytosol_0] + Ursin [extracellular_0] <=> Pyruvate [cytosol_0] + Arbutin-6P [cytosol_0]
   Genes: unknown genes and BP1502 and unknown gene
   Note: PROTEIN_ASSOCIATION:(Unknown and Unknown and Unknown and BP1502 and Unknown)

17. D sorbitol transport via PEP Pyr PTS periplasm
   Phosphoenolpyruvate [cytosol_0] + Sorbitol [extracellular_0] <=> Pyruvate [cytosol_0] + Sorbitol 6-phosphate [cytosol_0]
   Genes: BP1502 and unknown genes
   Note: PROTEIN_ASSOCIATION:(BP1502 and Unknown and Unknown and Unknown and Unknown)

18. D mannose transport via PEP Pyr PTS
   Phosphoenolpyruvate [cytosol_0] + D-Mannose [extracellular_0] <=> Pyruvate [cytosol_0] + D-mannose-6-phosphate [cytosol_0]
   Genes: BP1502 and unknown genes
   Note: PROTEIN_ASSOCIATION:(BP1502 and Unknown and Unknown and Unknown and Unknown)

19. D glucose transport via PEP Pyr PTS
   Phosphoenolpyruvate [cytosol_0] + D-Glucose [extracellular_0] <=> Pyruvate [cytosol_0] + D-glucose-6-phosphate [cytosol_0]
   Genes: unknown gene and BP1502 and unknown genes
   Note: PROTEIN_ASSOCIATION:(Unknown and BP1502 and Unknown and Unknown and Unknown)

20. trehalose transport via PEP Pyr PTS
   Phosphoenolpyruvate [cytosol_0] + TRHL [extracellular_0] <=> Pyruvate [cytosol_0] + Trehalose 6-phosphate [cytosol_0]
   Genes: BP1502 and unknown genes
   Note: PROTEIN_ASSOCIATION:(BP1502 and Unknown and Unknown and Unknown)

21. Cadmium translocating P type ATPase, EC 3.6.3.3, 3.6.3.46, 3.A.3.-.-
   ATP [cytosol_0] + H2O [cytosol_0] + Cd2+ [cytosol_0] => H+ [cytosol_0] + ADP [cytosol_0] + Phosphate [cytosol_0] + Cd2+ [extracellular_0]
   Genes: BP2722 or BP2860
   Note: PROTEIN_ASSOCIATION:(BP2722 or BP2860)

22. ABC 5 RXNcp, EC 3.6.3.33
   ATP [cytosol_0] + H2O [cytosol_0] + Cbl [extracellular_0] => H+ [cytosol_0] + ADP [cytosol_0] + Phosphate [cytosol_0] + Cbl [cytosol_0]
   Genes: unknown genes and (BP3595 or BP2922)
   Note: PROTEIN_ASSOCIATION:(Unknown and Unknown and Unknown and (BP3595 or BP2922))

23. ATP phosphohydrolase glycerol 3 phosphate importing, EC 3.6.3.20, 7.6.2.j
   ATP [cytosol_0] + H2O [cytosol_0] + Glycerol-3-phosphate [extracellular_0] => H+ [cytosol_0] + ADP [cytosol_0] + Phosphate [cytosol_0] + Glycerol-3-phosphate [cytosol_0]
   Genes: BP1284 or BP1283 or BP1282
   Note: PROTEIN_ASSOCIATION:(BP1284 or BP1283 or BP1282)

24. TRANS RXNBWI 115401cemaizeexpOH
   H2O [cytosol_0] => H2O [extracellular_0]
   Genes: unknown gene
   Note: PROTEIN_ASSOCIATION:Unknown

25. Na plus glutamate symport
   L-Glutamate [extracellular_0] + Na+ [extracellular_0] <=> L-Glutamate [cytosol_0] + Na+ [cytosol_0]
   Genes: BP0402
   Note: PROTEIN_ASSOCIATION:BP0402

26. NADP transhydrogenase periplasm, EC 1.6.1.1
   2 H+ [extracellular_0] + NADH [cytosol_0] + NADP [cytosol_0] <=> 2 H+ [cytosol_0] + NAD [cytosol_0] + NADPH [cytosol_0]
   Genes: unknown gene and BP2897
   Note: PROTEIN_ASSOCIATION:(Unknown and BP2897)

27. nonpolar amino acid transporting ATPase, EC 3.6.3.22
   ATP [cytosol_0] + H2O [cytosol_0] + L-Leucine [extracellular_0] => H+ [cytosol_0] + ADP [cytosol_0] + Phosphate [cytosol_0] + L-Leucine [cytosol_0]
   Genes: (BP3431 or BP1273 or BP2743) or (BP1277 or BP1285 or BP2090) or (BP0303 or BP2745 or BP1275) or (BP1098 or BP3430 or BP2744 or BP1649 or BP0619 or BP3195 or BP1094 or BP1274) or (BP1276 or BP2746 or BP0302 or BP3569 or BP1095) or (BP1097 or BP3322)
   Note: PROTEIN_ASSOCIATION:((BP3431 or BP1273 or BP2743) or (BP1277 or BP1285 or BP2090) or (BP0303 or BP2745 or BP1275) or (BP1098 or BP3430 or BP2744 or BP1649 or BP0619 or BP3195 or BP1094 or BP1274) or (BP1276 or BP2746 or BP0302 or BP3569 or BP1095) or (BP1097 or BP3322))

28. phosphate transporting ATPase, EC 3.6.3.27, 3.A.1.7.-, 7.3.2.1
   ATP [cytosol_0] + H2O [cytosol_0] + Phosphate [extracellular_0] <=> H+ [cytosol_0] + ADP [cytosol_0] + 2 Phosphate [cytosol_0]
   Genes: BP1069 and BP1071 and BP1070 and BP1068
   Note: PROTEIN_ASSOCIATION:(BP1069 and BP1071 and BP1070 and BP1068)

29. nonpolar amino acid transporting ATPase, EC 3.6.3.22
   ATP [cytosol_0] + H2O [cytosol_0] + L-Methionine [extracellular_0] => H+ [cytosol_0] + ADP [cytosol_0] + Phosphate [cytosol_0] + L-Methionine [cytosol_0]
   Genes: BP2817 and BP0761 and (BP2818 or BP0385 or BP3434 or BP1292)
   Note: PROTEIN_ASSOCIATION:(BP2817 and BP0761 and (BP2818 or BP0385 or BP3434 or BP1292))

30. cytochrome oxidase bo3 ubiquinol 8 25 protons
   2.5 H+ [cytosol_0] + 0.5 O2 [cytosol_0] + Ubiquinol-8 [cytosol_0] => H2O [cytosol_0] + 2.5 H+ [extracellular_0] + Ubiquinone-8 [cytosol_0]
   Genes: BP2933 or (BP2931 or BP2729) or (BP2930 or BP2728) or (BP2932 or BP2730) or ((BP0260 or BP3224) and (BP3225 or BP0259)) or (BP2363 and unknown genes and BP0277 and unknown genes
   Note: PROTEIN_ASSOCIATION:(BP2933 or (BP2931 or BP2729) or (BP2930 or BP2728) or (BP2932 or BP2730) or ((BP0260 or BP3224) and (BP3225 or BP0259)) or (BP2363 and Unknown and Unknown and Unknown and Unknown) or (Unknown and Unknown and BP0277 and Unknown and Unknown and Unknown and Unknown and Unknown and Unknown and Unknown))

31. zinc transport via ABC system, EC 3.A.1.15.-, 7.2.2.s
   ATP [cytosol_0] + H2O [cytosol_0] + Zn2+ [extracellular_0] => H+ [cytosol_0] + ADP [cytosol_0] + Phosphate [cytosol_0] + Zn2+ [cytosol_0]
   Genes: BP3082 and unknown genes
   Note: PROTEIN_ASSOCIATION:(BP3082 and Unknown and Unknown)

32. ATP phosphohydrolase taurine importing, EC 3.6.3.36, 3.A.1.17.-
   ATP [cytosol_0] + H2O [cytosol_0] + Taurine [extracellular_0] => H+ [cytosol_0] + ADP [cytosol_0] + Phosphate [cytosol_0] + Taurine [cytosol_0]
   Genes: BP3854 or BP3855 or BP3853
   Note: PROTEIN_ASSOCIATION:(BP3854 or BP3855 or BP3853)

33. spermidine transport via ABC system, EC 3.6.3.31
   ATP [cytosol_0] + H2O [cytosol_0] + Spermidine [extracellular_0] => H+ [cytosol_0] + ADP [cytosol_0] + Phosphate [cytosol_0] + Spermidine [cytosol_0]
   Genes: unknown genes and BP2347 and BP2346 and unknown genes and BP2345
   Note: PROTEIN_ASSOCIATION:(Unknown and Unknown and BP2347 and BP2346 and Unknown and Unknown and BP2345)

34. D methionine transport via ABC system, EC 7.4.2.j
   ATP [cytosol_0] + H2O [cytosol_0] + D-Methionine [extracellular_0] => H+ [cytosol_0] + ADP [cytosol_0] + Phosphate [cytosol_0] + D-Methionine [cytosol_0]
   Genes: BP2817 and (BP1292 or BP3434 or BP0385 or BP2818) and BP0761
   Note: PROTEIN_ASSOCIATION:(BP2817 and (BP1292 or BP3434 or BP0385 or BP2818) and BP0761)

35. putrescine transport via ABC system, EC 3.6.3.31
   ATP [cytosol_0] + H2O [cytosol_0] + Putrescine [extracellular_0] => H+ [cytosol_0] + ADP [cytosol_0] + Phosphate [cytosol_0] + Putrescine [cytosol_0]
   Genes: BP2345 and unknown genes and BP2347 and BP2346 and unknown genes
   Note: PROTEIN_ASSOCIATION:(BP2345 and Unknown and Unknown and BP2347 and BP2346 and Unknown and Unknown)

36. NADH dehydrogenase ubiquinone 8 35 protons, EC 1.6.5.3
   4.5 H+ [cytosol_0] + NADH [cytosol_0] + Ubiquinone-8 [cytosol_0] <=> 3.5 H+ [extracellular_0] + NAD [cytosol_0] + Ubiquinol-8 [cytosol_0]
   Genes: BP0842 and BP0849 and BP0844 and BP0843 and BP0848 and BP0847 and BP0846 and BP0851 and BP0841 and BP0850 and BP0854 and BP0845 and BP0853 and BP0852
   Note: PROTEIN_ASSOCIATION:(BP0842 and BP0849 and BP0844 and BP0843 and BP0848 and BP0847 and BP0846 and BP0851 and BP0841 and BP0850 and BP0854 and BP0845 and BP0853 and BP0852)

37. ATP phosphohydrolase polar amino acid importing, EC 3.6.3.21
   ATP [cytosol_0] + H2O [cytosol_0] + L-Aspartate [extracellular_0] => H+ [cytosol_0] + ADP [cytosol_0] + Phosphate [cytosol_0] + L-Aspartate [cytosol_0]
   Genes: BP0056 and (BP0054 or BP0768) and (BP0057 or BP0765) and (BP0767 or BP0055)
   Note: PROTEIN_ASSOCIATION:(BP0056 and (BP0054 or BP0768) and (BP0057 or BP0765) and (BP0767 or BP0055))

38. Mg2 plus importing ATPase, EC 3.6.3.2, 7.2.2.m
   ATP [cytosol_0] + H2O [cytosol_0] + Mg [extracellular_0] => H+ [cytosol_0] + ADP [cytosol_0] + Phosphate [cytosol_0] + Mg [cytosol_0]
   Genes: unknown gene
   Note: PROTEIN_ASSOCIATION:Unknown

39. K plus importing ATPase, EC 3.6.3.10, 3.6.3.12, 7.2.2.d
   ATP [cytosol_0] + H2O [cytosol_0] + K+ [extracellular_0] => H+ [cytosol_0] + ADP [cytosol_0] + Phosphate [cytosol_0] + K+ [cytosol_0]
   Genes: BP2481 or BP2480 or BP2482
   Note: PROTEIN_ASSOCIATION:(BP2481 or BP2480 or BP2482)

40. ATP phosphohydrolase polar amino acid importing, EC 3.6.3.21
   ATP [cytosol_0] + H2O [cytosol_0] + L-Glutamate [extracellular_0] => H+ [cytosol_0] + ADP [cytosol_0] + Phosphate [cytosol_0] + L-Glutamate [cytosol_0]
   Genes: (BP0055 or BP0767) and (BP0768 or BP0054) and BP0056 and (BP0057 or BP0765)
   Note: PROTEIN_ASSOCIATION:((BP0055 or BP0767) and (BP0768 or BP0054) and BP0056 and (BP0057 or BP0765))

41. Inorganic phosphate transporter, EC 2.A.20.-.-
   H+ [cytosol_0] + Phosphate [cytosol_0] => H+ [extracellular_0] + Phosphate [extracellular_0]
   Genes: BP1014
   Note: PROTEIN_ASSOCIATION:BP1014

42. sulfate transporting ATPase, EC 3.6.3.25
   ATP [cytosol_0] + H2O [cytosol_0] + Sulfate [extracellular_0] => H+ [cytosol_0] + ADP [cytosol_0] + Phosphate [cytosol_0] + Sulfate [cytosol_0]
   Genes: BP0966 and BP0969 and unknown genes
   Note: PROTEIN_ASSOCIATION:(BP0966 and BP0969 and Unknown and Unknown)

43. sulfate transport in via proton symport, EC 2.A.53.-.-
   H+ [extracellular_0] + Sulfate [extracellular_0] <=> H+ [cytosol_0] + Sulfate [cytosol_0]
   Genes: BP2143
   Note: PROTEIN_ASSOCIATION:BP2143

44. ATP phosphohydrolase ferric ion transporting, EC 3.6.3.30, 7.2.2.e
   ATP [cytosol_0] + H2O [cytosol_0] + fe3 [extracellular_0] => H+ [cytosol_0] + ADP [cytosol_0] + Phosphate [cytosol_0] + fe3 [cytosol_0]
   Genes: unknown gene
   Note: PROTEIN_ASSOCIATION:Unknown

45. L methionine S oxide transport via ABC system
   ATP [cytosol_0] + H2O [cytosol_0] + L-Methionine S-oxide [extracellular_0] => H+ [cytosol_0] + ADP [cytosol_0] + Phosphate [cytosol_0] + L-Methionine S-oxide [cytosol_0]
   Genes: BP2817 and (BP1292 or BP3434 or BP0385 or BP2818) and BP0761
   Note: PROTEIN_ASSOCIATION:(BP2817 and (BP1292 or BP3434 or BP0385 or BP2818) and BP0761)

46. Mercury Hg plus 2 ABC transporter periplasm
   ATP [cytosol_0] + H2O [cytosol_0] + Hg2+ [cytosol_0] => H+ [cytosol_0] + ADP [cytosol_0] + Phosphate [cytosol_0] + Hg2+ [extracellular_0]
   Genes: BP2860 or BP2722
   Note: PROTEIN_ASSOCIATION:(BP2860 or BP2722)

47. phosphate transport inout via three Na plus symporter, EC 2.A.58.-.-
   3 Na+ [extracellular_0] + Phosphate [extracellular_0] <=> Phosphate [cytosol_0] + 3 Na+ [cytosol_0]
   Genes: BP1257
   Note: PROTEIN_ASSOCIATION:BP1257

48. cytochrome oxidase bd menaquinol 8 2 protons periplasm
   2 H+ [cytosol_0] + 0.5 O2 [cytosol_0] + Menaquinol 8 [cytosol_0] => H2O [cytosol_0] + 2 H+ [extracellular_0] + Menaquinone 8 [cytosol_0]
   Genes: BP2933 or (BP3225 or BP0259) or BP0277 or (BP2931 or BP2729) or (BP3224 or BP0260) or BP2363 or (BP2728 or BP2930) or (BP2932 or BP2730)
   Note: PROTEIN_ASSOCIATION:(BP2933 or (BP3225 or BP0259) or BP0277 or (BP2931 or BP2729) or (BP3224 or BP0260) or BP2363 or (BP2728 or BP2930) or (BP2932 or BP2730))

49. TRANS RXNBWI 115572cemaizeexpHYPOXANTHINE
   H+ [extracellular_0] + HYXN [extracellular_0] <=> H+ [cytosol_0] + HYXN [cytosol_0]
   Genes: BP1715
   Note: PROTEIN_ASSOCIATION:BP1715

50. cytochrome c oxidase H plus e 2, EC 1.9.3.1
   6 H+ [cytosol_0] + 0.5 O2 [cytosol_0] + 2 Cytochrome c2+ [cytosol_0] <=> H2O [cytosol_0] + 4 H+ [extracellular_0] + 2 Cytochrome c3+ [cytosol_0]
   Genes: BP3743 and unknown gene and BP3740 and BP3744
   Note: PROTEIN_ASSOCIATION:(BP3743 and Unknown and BP3740 and BP3744)

51. thiosulfate transport via ABC system, EC 3.6.3.25, 7.3.2.d
   ATP [cytosol_0] + H2O [cytosol_0] + H2S2O3 [extracellular_0] => H+ [cytosol_0] + ADP [cytosol_0] + Phosphate [cytosol_0] + H2S2O3 [cytosol_0]
   Genes: BP0966 or BP0969
   Note: PROTEIN_ASSOCIATION:(BP0966 or BP0969)

52. nonpolar amino acid transporting ATPase, EC 3.6.3.22
   ATP [cytosol_0] + H2O [cytosol_0] + L-Isoleucine [extracellular_0] => H+ [cytosol_0] + ADP [cytosol_0] + Phosphate [cytosol_0] + L-Isoleucine [cytosol_0]
   Genes: (BP3431 or BP2743 or BP1273) or (BP1277 or BP1285 or BP2090) or (BP1275 or BP0303 or BP2745) or (BP3195 or BP0619 or BP1649 or BP2744 or BP3430 or BP1098 or BP1274 or BP1094) or (BP1276 or BP2746 or BP3569 or BP0302 or BP1095)
   Note: PROTEIN_ASSOCIATION:((BP3431 or BP2743 or BP1273) or (BP1277 or BP1285 or BP2090) or (BP1275 or BP0303 or BP2745) or (BP3195 or BP0619 or BP1649 or BP2744 or BP3430 or BP1098 or BP1274 or BP1094) or (BP1276 or BP2746 or BP3569 or BP0302 or BP1095))

53. Biotin ABC transporter
   ATP [cytosol_0] + H2O [cytosol_0] + BIOT [extracellular_0] => H+ [cytosol_0] + ADP [cytosol_0] + Phosphate [cytosol_0] + BIOT [cytosol_0]
   Genes: BP3567
   Note: PROTEIN_ASSOCIATION:BP3567

54. TRANS RXNAVI 26568ce
   O2 [extracellular_0] <=> O2 [cytosol_0]
   Genes: unknown gene
   Note: PROTEIN_ASSOCIATION:Unknown

55. TRANS RXN 99cp
   H+ [extracellular_0] + Choline [extracellular_0] <=> H+ [cytosol_0] + Choline [cytosol_0]
   Genes: BP0804
   Note: PROTEIN_ASSOCIATION:BP0804

56. ATP phosphohydrolase polar amino acid importing, EC 3.6.3.21, 7.4.2.1
   ATP [cytosol_0] + H2O [cytosol_0] + L-Glutamine [extracellular_0] => H+ [cytosol_0] + ADP [cytosol_0] + Phosphate [cytosol_0] + L-Glutamine [cytosol_0]
   Genes: BP1855 or BP1575
   Note: PROTEIN_ASSOCIATION:(BP1855 or BP1575)

57. nonpolar amino acid transporting ATPase, EC 3.6.3.22
   ATP [cytosol_0] + H2O [cytosol_0] + L-Valine [extracellular_0] => H+ [cytosol_0] + ADP [cytosol_0] + Phosphate [cytosol_0] + L-Valine [cytosol_0]
   Genes: (BP2743 or BP1273 or BP3431) or (BP2090 or BP1285 or BP1277) or (BP0303 or BP2745 or BP1275) or (BP0619 or BP3195 or BP1098 or BP3430 or BP1649 or BP2744 or BP1094 or BP1274) or (BP3569 or BP0302 or BP1095 or BP1276 or BP2746)
   Note: PROTEIN_ASSOCIATION:((BP2743 or BP1273 or BP3431) or (BP2090 or BP1285 or BP1277) or (BP0303 or BP2745 or BP1275) or (BP0619 or BP3195 or BP1098 or BP3430 or BP1649 or BP2744 or BP1094 or BP1274) or (BP3569 or BP0302 or BP1095 or BP1276 or BP2746))

58. L lysine transport out via proton antiport reversible
   H+ [extracellular_0] + L-Lysine [cytosol_0] <=> H+ [cytosol_0] + L-Lysine [extracellular_0]
   Genes: BP0394
   Note: PROTEIN_ASSOCIATION:BP0394

59. CO2 transporter via diffusion
   CO2 [extracellular_0] <=> CO2 [cytosol_0]
   Genes: unknown gene
   Note: PROTEIN_ASSOCIATION:Unknown

60. Copper transport via ABC system
   ATP [cytosol_0] + H2O [cytosol_0] + Cu2+ [extracellular_0] => H+ [cytosol_0] + ADP [cytosol_0] + Phosphate [cytosol_0] + Cu2+ [cytosol_0]
   Genes: BP2860 or BP2722 or BP2167
   Note: PROTEIN_ASSOCIATION:(BP2860 or BP2722 or BP2167)

61. Copper transporting ATPase, EC 3.6.3.-, 3.6.3.4, 3.A.3.-.-
   ATP [cytosol_0] + H2O [cytosol_0] + Cu2+ [cytosol_0] => H+ [cytosol_0] + ADP [cytosol_0] + Phosphate [cytosol_0] + Cu2+ [extracellular_0]
   Genes: BP2167 or BP2722 or BP2860
   Note: PROTEIN_ASSOCIATION:(BP2167 or BP2722 or BP2860)

Genes: BP1920, BP2671, BP0234, BP1705, BP0069, BP1864, BP1515, BP3225, BP0259, BP2817, BP0761, BP3434, BP1292, BP2818, BP0385, BP2722, BP2860, BP1014, BP1502, BP3595, BP2922, BP1284, BP1283, BP1282, BP0402, BP2167, BP2897, BP3431, BP1273, BP2743, BP1277, BP1285, BP2090, BP0303, BP2745, BP1275, BP1098, BP3430, BP2744, BP1649, BP0619, BP3195, BP1094, BP1274, BP1276, BP2746, BP0302, BP3569, BP1095, BP1097, BP3322, BP1069, BP1071, BP1070, BP1068, BP2933, BP2931, BP2729, BP2930, BP2728, BP2932, BP2730, BP0260, BP3224, BP2363, BP0277, BP3082, BP3854, BP3855, BP3853, BP2347, BP2346, BP2345, BP0842, BP0849, BP0844, BP0843, BP0848, BP0847, BP0846, BP0851, BP0841, BP0850, BP0854, BP0845, BP0853, BP0852, BP0056, BP0054, BP0768, BP0057, BP0765, BP0767, BP0055, BP2481, BP2480, BP2482, BP0966, BP0969, BP1257, BP1715, BP2143, BP3743, BP3740, BP3744, BP3567, BP0804, BP1855, BP1575, BP0394